modelPP_Insulin (edkerk/pcSecYeastSpecies): Transport, Peroxisomal
Organism: Komagataella phaffii GS115
27 reactions.
The model file names no subsystems; reactions are grouped by the subsystem or pathway that their identifiers have in BiGG, VMH, KEGG or MetaCyc, so a group may be only a fragment of its pathway.

1. 3-(4-hydroxyphenyl)pyruvate peroxisomal transport via proton symport (34HPPt2p)
   H+ [cytoplasm] + 3-(4-Hydroxyphenyl)pyruvate [cytoplasm] <-> H+ [peroxisome] + 3-(4-Hydroxyphenyl)pyruvate [peroxisome]

2. 4-hydroxy-2-oxoglutarate peroxisomal transport via diffusion (4H2OGLTtp)
   4-Hydroxy-2-oxoglutarate [cytoplasm] <-> 4-Hydroxy-2-oxoglutarate [peroxisome]

3. acetylcarnitine transport out of peroxisome (ACRNtp)
   O-Acetylcarnitine [peroxisome] -> O-Acetylcarnitine [cytoplasm]

4. acetate transport, peroxisomal (ACtp)
   Acetate [cytoplasm] <-> Acetate [peroxisome]

5. AKG transporter, peroxisome (AKGtp)
   2-Oxoglutarate [cytoplasm] <-> 2-Oxoglutarate [peroxisome]

6. CO2 peroxisomal transport (CO2tp)
   CO2 [cytoplasm] <-> CO2 [peroxisome]

7. carnitine transport into peroxsiome (CRNtp)
   Carnitine [cytoplasm] -> Carnitine [peroxisome]

8. cystathione peroxisomal transport (CYSTtp)
   L-Cystathionine [cytoplasm] <-> L-Cystathionine [peroxisome]

9. L-erythro-4-hydroxyglutamate peroxisomal transport via diffusion (E4HGLUtp)
   L-erythro-4-Hydroxyglutamate [cytoplasm] <-> L-erythro-4-Hydroxyglutamate [peroxisome]

10. fatty acid peroxisomal transport (FA100tp)
   Decanoate [cytoplasm] -> Decanoate [peroxisome]

11. fatty acid peroxisomal transport (FA120tp)
   Dodecanoate [cytoplasm] -> Dodecanoate [peroxisome]

12. fatty acid peroxisomal transport (FA80tp)
   octanoate [cytoplasm] -> octanoate [peroxisome]

13. glyoxylate transport, peroxisomal (GLXtp)
   Glyoxylate [cytoplasm] <-> Glyoxylate [peroxisome]

14. Homocysteine peroxisomal transport via proton symport (HCYSt2p)
   H+ [cytoplasm] + L-Homocysteine [cytoplasm] <-> H+ [peroxisome] + L-Homocysteine [peroxisome]

15. NMN peroxisomal transport via proton symport (NMNt2p)
   H+ [cytoplasm] + Nicotinamide D-ribonucleotide [cytoplasm] <-> H+ [peroxisome] + Nicotinamide D-ribonucleotide [peroxisome]

16. phosphate peroxisomal transport via proton symport (PIt2p)
   H+ [cytoplasm] + Phosphate [cytoplasm] <-> H+ [peroxisome] + Phosphate [peroxisome]

17. oxidized thioredoxin peroxisomal transport via diffusion (TRDOXtp)
   Oxidized thioredoxin [cytoplasm] <-> Oxidized thioredoxin [peroxisome]

18. reduced thioredoxin peroxisomal transport via diffusion (TRDRDtp)
   Reduced thioredoxin [cytoplasm] <-> Reduced thioredoxin [peroxisome]

19. coenzyme A transport, peroxisomal (COAtp)
   CoA [cytoplasm] <-> CoA [peroxisome]

20. Diphosphate transporter, peroxisome (PPItx)
   Diphosphate [peroxisome] <-> Diphosphate [cytoplasm]

21. aspartate-glutamate peroxisomal shuttle (ASPGLUtp)
   L-Aspartate [cytoplasm] + L-Glutamate [peroxisome] <-> L-Glutamate [cytoplasm] + L-Aspartate [peroxisome]

22. carnitine-acetylcarnitine carrier, peroxisomal (CRNCARtp)
   Carnitine [cytoplasm] + O-Acetylcarnitine [peroxisome] -> O-Acetylcarnitine [cytoplasm] + Carnitine [peroxisome]

23. ammonia peroxisomal transport (NH4tp)
   Ammonium [cytoplasm] <-> Ammonium [peroxisome]

24. H2O transport, peroxisomal (H2Otp)
   H2O [cytoplasm] <-> H2O [peroxisome]

25. citrate/malate antiport into peroxisome (CITtap)
   L-Malate [cytoplasm] + Citrate [peroxisome] <-> L-Malate [peroxisome] + Citrate [cytoplasm]

26. citrate/isocitrate antiport into peroxisome (CITtcp)
   Isocitrate [peroxisome] + Citrate [cytoplasm] <-> Isocitrate [cytoplasm] + Citrate [peroxisome]

27. malate/oxaloacetate shuttle (MALOAAtp)
   Oxaloacetate [cytoplasm] + L-Malate [peroxisome] <-> L-Malate [cytoplasm] + Oxaloacetate [peroxisome]